blankName (JBiaggi/GECKO): Valine, leucine and isoleucine biosynthesis
Organism: Yarrowia lipolytica CLIB122
24 reactions and 13 genes.

- (2R,3S)-3-isopropylmalate ⇌ H2O + 2-isopropylmaleic acid in the cytoplasm. 3-isopropylmalate dehydratase, encoded by YALI0B01364g.
- H2O + 2-isopropylmaleic acid ⇌ 2-isopropylmalate in the cytoplasm. 2-isopropylmalate hydratase, encoded by YALI0B01364g.
- (2R,3S)-3-isopropylmalate + NAD → H+_p+1 + (2S)-2-isopropyl-3-oxosuccinate + NADH in the cytoplasm. 3-isopropylmalate dehydrogenase, encoded by YALI0C00407g.
- H+_p+1 + (2S)-2-isopropyl-3-oxosuccinate → 4-methyl-2-oxopentanoate + carbon dioxide in the cytoplasm. 2-oxo-4-methyl-3-carboxypentanoate decarboxylation, encoded by YALI0D01265g. Closed in the default model.
- 2-oxoglutarate + L-leucine ⇌ L-glutamate + 4-methyl-2-oxopentanoate in the cytoplasm. leucine transaminase, encoded by YALI0D01265g. Closed in the default model.
- 2-oxoglutarate + L-isoleucine ⇌ L-glutamate + (S)-3-methyl-2-oxopentanoate in the cytoplasm. isoleucine transaminase, encoded by YALI0D01265g. Closed in the default model.
- 2-oxoglutarate + L-valine ⇌ L-glutamate + 3-methyl-2-oxobutanoate in the cytoplasm. valine transaminase, encoded by YALI0D01265g. Closed in the default model.
- H2O + 3-methyl-2-oxobutanoate + acetyl-CoA → H+_p+1 + 2-isopropylmalate + coenzyme A in the cytoplasm. 2-isopropylmalate synthase, encoded by YALI0B07447g.
- (R)-2,3-dihydroxy-3-methylbutanoate → H2O + 3-methyl-2-oxobutanoate in the mitochondrion. dihydroxy-acid dehydratase (2,3-dihydroxy-3-methylbutanoate), encoded by YALI0C23408g.
- H2O + 3-methyl-2-oxobutanoate + acetyl-CoA → H+_p+1 + 2-isopropylmalate + coenzyme A in the mitochondrion. 2-isopropylmalate synthase, encoded by YALI0B07447g.
- pyruvate + H+_p+1 + 2-oxobutanoate → (S)-2-acetyl-2-hydroxybutanoate + carbon dioxide in the mitochondrion. 2-aceto-2-hydroxybutanoate synthase, encoded by YALI0C00253g or (YALI0C09636g and YALI0C00253g).
- H+_p+1 + (S)-2-acetyl-2-hydroxybutanoate + NADPH → NADP(+) + (2R,3R)-2,3-dihydroxy-3-methylpentanoate in the mitochondrion. ketol-acid reductoisomerase (2-aceto-2-hydroxybutanoate), encoded by YALI0D03135g.
- (2R,3R)-2,3-dihydroxy-3-methylpentanoate → H2O + (S)-3-methyl-2-oxopentanoate in the mitochondrion. dihydroxy-acid dehydratase (2,3-dihydroxy-3-methylpentanoate), encoded by YALI0C23408g.
- 2-oxoglutarate + L-isoleucine ⇌ L-glutamate + (S)-3-methyl-2-oxopentanoate in the mitochondrion. isoleucine transaminase, encoded by YALI0D01265g.
- 2-oxoglutarate + L-leucine ⇌ L-glutamate + 4-methyl-2-oxopentanoate in the mitochondrion. leucine transaminase, encoded by YALI0D01265g.
- 2-oxoglutarate + L-valine ⇌ L-glutamate + 3-methyl-2-oxobutanoate in the mitochondrion. valine transaminase, mitochondiral, encoded by YALI0D01265g.
- H+_p+1 + (2S)-2-isopropyl-3-oxosuccinate → carbon dioxide + 4-methyl-2-oxopentanoate in the mitochondrion. 2-oxo-4-methyl-3-carboxypentanoate decarboxylation, encoded by YALI0D01265g.
- 2 pyruvate + H+_p+1 → carbon dioxide + 2-acetyllactic acid in the mitochondrion. acetolactate synthase, encoded by YALI0C00253g or (YALI0C09636g and YALI0C00253g).
- ATP + L-isoleucine + tRNA(Ile) → AMP + diphosphate + Ile-tRNA(Ile)_C21H32N6O11PR(C5H8O6PR)n in the cytoplasm. isoleucyl-tRNA synthetase, encoded by YALI0A00264g.
- ATP + L-isoleucine + tRNA(Ile), mitchondrial → AMP + diphosphate + Ile-tRNA(Ile)_C21H32N6O11PR(C5H8O6PR)n in the mitochondrion. isoleucyl-tRNA synthetase, encoded by YALI0C10780g.
- ATP + L-leucine + tRNA(Leu) → AMP + diphosphate + Leu-tRNA(Leu)_C21H32N6O11PR(C5H8O6PR)n in the cytoplasm. leucyl-tRNA synthetase, encoded by YALI0E24607g.
- ATP + L-leucine + tRNA(Leu), mitchondrial → AMP + diphosphate + Leu-tRNA(Leu)_C21H32N6O11PR(C5H8O6PR)n in the mitochondrion. leucyl-tRNA synthetase, encoded by YALI0F02299g.
- ATP + L-valine + tRNA(Val) → AMP + diphosphate + Val-tRNA(Val)_C20H30N6O11PR(C5H8O6PR)n in the cytoplasm. valyl-tRNA synthetase, encoded by YALI0F20218g.
- ATP + L-valine + tRNA(Val), mitchondrial → AMP + diphosphate + Val-tRNA(Val)_C20H30N6O11PR(C5H8O6PR)n in the mitochondrion. valyl-tRNA synthetase, encoded by YALI0F20218g.

Genes: YALI0C00253g, YALI0C09636g, YALI0B01364g, YALI0B07447g, YALI0D01265g, YALI0C00407g, YALI0C23408g, YALI0A00264g, YALI0C10780g, YALI0D03135g, YALI0E24607g, YALI0F02299g, YALI0F20218g